Model Exported from COBRA Toolbox (emilpaulitz/PCM): ABA precursors
Organism: an organism or community that the file does not name
5 reactions and 3 genes.

reaction | equation | compartment | EC | gene rule | PMID
R06948: violaxanthin-neoxanthin isomerase (epoxide-opening) | Violaxanthin <-> neoxanthin | chloroplast | 5.3.99.9 | - | -
R06949: rxn04758 | neoxanthin <-> 9'-cis-Neoxanthin | chloroplast | 1.14.15.24 | ATYo_0_4G32980 or ATYo_0_5G51420 | -
R06952: 9'-cis-Neoxanthin:9-cis-epoxycarotenoid dioxygenase | O2, oxygen + 9'-cis-Neoxanthin <-> Xanthoxin + C25-Allenic-apo-aldehyde | chloroplast | 1.13.11.51 | ATYo_0_3G23500 | -
Tr_xanth: Xanthoxin transporter, precursor for ABA production | Xanthoxin [chloroplast] -> Xanthoxin [cytosol] | several | - | - | -
Boundary reactions, chloroplast, leaves the system: C25-Allenic-apo-aldehyde.